# Cardiolipin Biosynthesis CL(i-13:0/i-21:0/i-19:0/i-18:0) (SMP0060087, PW061034)

Organism: Homo sapiens
Category: Disease

## Summary
Cardiolipin (CL) is an important component of the inner mitochondrial membrane where it constitutes about 20% of the total lipid composition. It is essential for the optimal function of numerous enzymes that are involved in mitochondrial energy metabolism. (Wikipedia) Cardiolipin biosynthesis occurs mainly in the mitochondria, but there also exists an alternative synthesis route for CDP-diacylglycerol that takes place in the endoplasmic reticulum. This second route may supplement this pathway. All membrane-localized enzymes are coloured dark green in the image. First, dihydroxyacetone phosphate (or glycerone phosphate) from glycolysis is used by the cytosolic enzyme glycerol-3-phosphate dehydrogenase [NAD(+)] to synthesize sn-glycerol 3-phosphate. Second, the mitochondrial outer membrane enzyme glycerol-3-phosphate acyltransferase esterifies an acyl-group to the sn-1 position of sn-glycerol 3-phosphate to form 1-acyl-sn-glycerol 3-phosphate (lysophosphatidic acid or LPA). Third, the enzyme 1-acyl-sn-glycerol-3-phosphate acyltransferase converts LPA into phosphatidic acid (PA or 1,2-diacyl-sn-glycerol 3-phosphate) by esterifying an acyl-group to the sn-2 position of the glycerol backbone. PA is then transferred to the inner mitochondrial membrane to continue cardiolipin synthesis. Fourth, magnesium-dependent phosphatidate cytidylyltransferase catalyzes the conversion of PA into CDP-diacylglycerol. Fifth, CDP-diacylglycerol--glycerol-3-phosphate 3-phosphatidyltransferase synthesizes phosphatidylglycerophosphate (PGP). Sixth, phosphatidylglycerophosphatase and protein-tyrosine phosphatase dephosphorylates PGP to form phosphatidylglycerol (PG). Last, cardiolipin synthase catalyzes the synthesis of cardiolipin by transferring a phosphatidyl group from a second CDP-diacylglycerol to PG. It requires a divalent metal cation cofactor. Newly synthesized cardiolipins undergo remodeling, a process carried out by the enzyme tafazzin. A mutated tafazzin gene disrupts this post-synthetic remodeling and causes Barth syndrome (BTHS), an X-linked human disease (PMID: 16973164). BTHS patients seem to lack acyl specificity and consequently, many potential cardiolipin species can exist (PMID: 16226238).

## Reactions and transport
1. NADH + Dihydroxyacetone phosphate + Hydrogen Ion => NAD + Glycerol 3-phosphate; enzyme: Glycerol-3-phosphate dehydrogenase [NAD(+)], cytoplasmic (GPD1)
2. Isotridecanoyl-CoA + Glycerol 3-phosphate => Coenzyme A + LPA(i-13:0/0:0); enzyme: Glycerol-3-phosphate acyltransferase 1, mitochondrial (GPAM)
3. LPA(i-13:0/0:0) + Isoheneicosanoyl-CoA => Coenzyme A + PA(i-13:0/i-21:0); enzyme: 1-acyl-sn-glycerol-3-phosphate acyltransferase epsilon (AGPAT5)
4. Cytidine triphosphate + PA(i-13:0/i-21:0) => CDP-DG(i-13:0/i-21:0) + Pyrophosphate; enzyme: Phosphatidate cytidylyltransferase 2 (CDS2); EC 2.7.7.41
5. CDP-DG(i-13:0/i-21:0) + Glycerol 3-phosphate => Cytidine monophosphate + PGP(i-13:0/i-21:0); enzyme: CDP-diacylglycerol--glycerol-3-phosphate 3-phosphatidyltransferase, mitochondrial (PGS1); EC 2.7.8.5
6. PGP(i-13:0/i-21:0) + Water => PG(i-13:0/i-21:0) + Phosphate; enzyme: Phosphatidylglycerophosphatase and protein-tyrosine phosphatase 1 (PTPMT1)
7. CDP-DG(i-19:0/i-18:0) + PG(i-13:0/i-21:0) => Cytidine monophosphate + CL(i-13:0/i-21:0/i-19:0/i-18:0); enzyme: Cardiolipin synthase (CRLS1)

## Linked pathways
Glycolysis via Dihydroxyacetone phosphate

## Proteins
Phosphatidate cytidylyltransferase 2 (CDS2, O95674); Cardiolipin synthase (CRLS1, Q9UJA2); CDP-diacylglycerol--glycerol-3-phosphate 3-phosphatidyltransferase, mitochondrial (PGS1, Q32NB8); Glycerol-3-phosphate acyltransferase 1, mitochondrial (GPAM, Q9HCL2); Glycerol-3-phosphate dehydrogenase [NAD(+)], cytoplasmic (GPD1, P21695); Phosphatidylglycerophosphatase and protein-tyrosine phosphatase 1 (PTPMT1, Q8WUK0); 1-acyl-sn-glycerol-3-phosphate acyltransferase epsilon (AGPAT5, Q9NUQ2)

## Metabolites
CDP-DG(i-13:0/i-21:0); CDP-DG(i-19:0/i-18:0); CL(i-13:0/i-21:0/i-19:0/i-18:0); Coenzyme A; Cytidine monophosphate; Cytidine triphosphate; Dihydroxyacetone phosphate; Glycerol 3-phosphate; Hydrogen Ion; Isoheneicosanoyl-CoA; Isotridecanoyl-CoA; LPA(i-13:0/0:0); NAD; NADH; PA(i-13:0/i-21:0); PG(i-13:0/i-21:0); PGP(i-13:0/i-21:0); Phosphate; Pyrophosphate; Water

## References
PMID 16678169, PMID 21173190, PMID 22409430, PMID 18238778, PMID 16460752, PMID 24549054, PMID 7772607, PMID 14702039, PMID 17974005